results_no_weight_file (opencobra/cobratoolbox): Transport (part 49 of 50)
Organism: Escherichia coli str. K-12 substr. MG1655
14343 reactions.
The model file names no subsystems; reactions are grouped by the subsystem or pathway that their identifiers have in BiGG, VMH, KEGG or MetaCyc, so a group may be only a fragment of its pathway.

- Protoheme C34H30FeN4O4 [extracellular space] <-> Protoheme C34H30FeN4O4 [cytosol]. Transport of-pheme ([c] to[e]), no gene assigned.
- Protoheme C34H30FeN4O4 [periplasm] <-> Protoheme C34H30FeN4O4 [cytosol]. Transport of-pheme ([c] to[p]), no gene assigned.
- L-Phenylalanyl-tRNA(Phe) [extracellular space] <-> L-Phenylalanyl-tRNA(Phe) [cytosol]. Transport of-phetrna ([c] to[e]), no gene assigned.
- L-Phenylalanyl-tRNA(Phe) [periplasm] <-> L-Phenylalanyl-tRNA(Phe) [cytosol]. Transport of-phetrna ([c] to[p]), no gene assigned.
- Phospho-heptosyl-heptosyl-kdo2-lipidA [extracellular space] <-> Phospho-heptosyl-heptosyl-kdo2-lipidA [cytosol]. Transport of-phhlipa ([c] to[e]), no gene assigned.
- phom [extracellular space] <-> phom [cytosol]. Transport of-phom ([c] to[e]), no gene assigned.
- phom [periplasm] <-> phom [cytosol]. Transport of-phom ([c] to[p]), no gene assigned.
- Phospho-heptosyl-phospho-heptosyl-heptosyl-kdo2-lipidA [extracellular space] <-> Phospho-heptosyl-phospho-heptosyl-heptosyl-kdo2-lipidA [cytosol]. Transport of-phphhlipa ([c] to[e]), no gene assigned.
- Phenylpyruvate [extracellular space] <-> Phenylpyruvate [cytosol]. Transport of-phpyr ([c] to[e]), no gene assigned.
- Phenylpyruvate [periplasm] <-> Phenylpyruvate [cytosol]. Transport of-phpyr ([c] to[p]), no gene assigned.
- O-Phospho-4-hydroxy-L-threonine [extracellular space] <-> O-Phospho-4-hydroxy-L-threonine [cytosol]. Transport of-phthr ([c] to[e]), no gene assigned.
- O-Phospho-4-hydroxy-L-threonine [periplasm] <-> O-Phospho-4-hydroxy-L-threonine [cytosol]. Transport of-phthr ([c] to[p]), no gene assigned.
- phyQ [extracellular space] <-> phyQ [cytosol]. Transport of-phyQ ([c] to[e]), no gene assigned.
- phyQ [periplasm] <-> phyQ [cytosol]. Transport of-phyQ ([c] to[p]), no gene assigned.
- Phosphate [extracellular space] <-> Phosphate [cytosol]. Transport of-pi ([c] to[e]), no gene assigned.
- Phosphate [periplasm] <-> Phosphate [cytosol]. Transport of-pi ([c] to[p]), no gene assigned.
- Palmitoyl-CoA (n-C16:0CoA) [extracellular space] <-> Palmitoyl-CoA (n-C16:0CoA) [cytosol]. Transport of-pmtcoa ([c] to[e]), no gene assigned.
- Palmitoyl-CoA (n-C16:0CoA) [periplasm] <-> Palmitoyl-CoA (n-C16:0CoA) [cytosol]. Transport of-pmtcoa ([c] to[p]), no gene assigned.
- L-Palmitoylcarnitine [extracellular space] <-> L-Palmitoylcarnitine [cytosol]. Transport of-pmtcrn ([c] to[e]), no gene assigned.
- L-Palmitoylcarnitine [periplasm] <-> L-Palmitoylcarnitine [cytosol]. Transport of-pmtcrn ([c] to[p]), no gene assigned.
- (R)-Pantothenate [extracellular space] <-> (R)-Pantothenate [cytosol]. Transport of-pnto-R ([c] to[e]), no gene assigned.
- (R)-Pantothenate [periplasm] <-> (R)-Pantothenate [cytosol]. Transport of-pnto-R ([c] to[p]), no gene assigned.
- ppa [extracellular space] <-> ppa [cytosol]. Transport of-ppa ([c] to[e]), no gene assigned.
- ppa [periplasm] <-> ppa [cytosol]. Transport of-ppa ([c] to[p]), no gene assigned.
- ppal [extracellular space] <-> ppal [cytosol]. Transport of-ppal ([c] to[e]), no gene assigned.
- ppal [periplasm] <-> ppal [cytosol]. Transport of-ppal ([c] to[p]), no gene assigned.
- ppap [extracellular space] <-> ppap [cytosol]. Transport of-ppap ([c] to[e]), no gene assigned.
- ppap [periplasm] <-> ppap [cytosol]. Transport of-ppap ([c] to[p]), no gene assigned.
- Porphobilinogen [extracellular space] <-> Porphobilinogen [cytosol]. Transport of-ppbng ([c] to[e]), no gene assigned.
- Porphobilinogen [periplasm] <-> Porphobilinogen [cytosol]. Transport of-ppbng ([c] to[p]), no gene assigned.
- Propanoyl-CoA [extracellular space] <-> Propanoyl-CoA [cytosol]. Transport of-ppcoa ([c] to[e]), no gene assigned.
- Propanoyl-CoA [periplasm] <-> Propanoyl-CoA [cytosol]. Transport of-ppcoa ([c] to[p]), no gene assigned.
- Guanosine 3',5'-bis(diphosphate) [extracellular space] <-> Guanosine 3',5'-bis(diphosphate) [cytosol]. Transport of-ppgpp ([c] to[e]), no gene assigned.
- Guanosine 3',5'-bis(diphosphate) [periplasm] <-> Guanosine 3',5'-bis(diphosphate) [cytosol]. Transport of-ppgpp ([c] to[p]), no gene assigned.
- pphn [extracellular space] <-> pphn [cytosol]. Transport of-pphn ([c] to[e]), no gene assigned.
- pphn [periplasm] <-> pphn [cytosol]. Transport of-pphn ([c] to[p]), no gene assigned.
- Diphosphate [extracellular space] <-> Diphosphate [cytosol]. Transport of-ppi ([c] to[e]), no gene assigned.
- Diphosphate [periplasm] <-> Diphosphate [cytosol]. Transport of-ppi ([c] to[p]), no gene assigned.
- 5 Diphosphoinositol pentakisphosphate C6H6O27P7 [extracellular space] <-> 5 Diphosphoinositol pentakisphosphate C6H6O27P7 [cytosol]. Transport of-ppmi12346p ([c] to[e]), no gene assigned.
- 5 Diphosphoinositol pentakisphosphate C6H6O27P7 [periplasm] <-> 5 Diphosphoinositol pentakisphosphate C6H6O27P7 [cytosol]. Transport of-ppmi12346p ([c] to[p]), no gene assigned.
- ppp9 [extracellular space] <-> ppp9 [cytosol]. Transport of-ppp9 ([c] to[e]), no gene assigned.
- ppp9 [periplasm] <-> ppp9 [cytosol]. Transport of-ppp9 ([c] to[p]), no gene assigned.
- Protoporphyrinogen IX [extracellular space] <-> Protoporphyrinogen IX [cytosol]. Transport of-pppg9 ([c] to[e]), no gene assigned.
- Protoporphyrinogen IX [periplasm] <-> Protoporphyrinogen IX [cytosol]. Transport of-pppg9 ([c] to[p]), no gene assigned.
- pppi [extracellular space] <-> pppi [cytosol]. Transport of-pppi ([c] to[e]), no gene assigned.
- pppi [periplasm] <-> pppi [cytosol]. Transport of-pppi ([c] to[p]), no gene assigned.
- pppn [extracellular space] <-> pppn [cytosol]. Transport of-pppn ([c] to[e]), no gene assigned.
- pppn [periplasm] <-> pppn [cytosol]. Transport of-pppn ([c] to[p]), no gene assigned.
- ppt [extracellular space] <-> ppt [cytosol]. Transport of-ppt ([c] to[e]), no gene assigned.
- ppt [periplasm] <-> ppt [cytosol]. Transport of-ppt ([c] to[p]), no gene assigned.
- pram [extracellular space] <-> pram [cytosol]. Transport of-pram ([c] to[e]), no gene assigned.
- pram [periplasm] <-> pram [cytosol]. Transport of-pram ([c] to[p]), no gene assigned.
- pran [extracellular space] <-> pran [cytosol]. Transport of-pran ([c] to[e]), no gene assigned.
- pran [periplasm] <-> pran [cytosol]. Transport of-pran ([c] to[p]), no gene assigned.
- 1-(5-Phosphoribosyl)-AMP [extracellular space] <-> 1-(5-Phosphoribosyl)-AMP [cytosol]. Transport of-prbamp ([c] to[e]), no gene assigned.
- 1-(5-Phosphoribosyl)-AMP [periplasm] <-> 1-(5-Phosphoribosyl)-AMP [cytosol]. Transport of-prbamp ([c] to[p]), no gene assigned.
- 1-(5-Phosphoribosyl)-ATP [extracellular space] <-> 1-(5-Phosphoribosyl)-ATP [cytosol]. Transport of-prbatp ([c] to[e]), no gene assigned.
- 1-(5-Phosphoribosyl)-ATP [periplasm] <-> 1-(5-Phosphoribosyl)-ATP [cytosol]. Transport of-prbatp ([c] to[p]), no gene assigned.
- 7-cyano-7-carbaguanine [extracellular space] <-> 7-cyano-7-carbaguanine [cytosol]. Transport of-preq0 ([c] to[e]), no gene assigned.
- 7-cyano-7-carbaguanine [periplasm] <-> 7-cyano-7-carbaguanine [cytosol]. Transport of-preq0 ([c] to[p]), no gene assigned.
- 7-aminomethyl-7-deazaguanine [extracellular space] <-> 7-aminomethyl-7-deazaguanine [cytosol]. Transport of-preq1 ([c] to[e]), no gene assigned.
- 7-aminomethyl-7-deazaguanine [periplasm] <-> 7-aminomethyl-7-deazaguanine [cytosol]. Transport of-preq1 ([c] to[p]), no gene assigned.
- prfp [extracellular space] <-> prfp [cytosol]. Transport of-prfp ([c] to[e]), no gene assigned.
- prfp [periplasm] <-> prfp [cytosol]. Transport of-prfp ([c] to[p]), no gene assigned.
- Prgnlone c [extracellular space] <-> Prgnlone c [cytosol]. Transport of-prgnlone ([c] to[e]), no gene assigned.
- Prgnlone c [periplasm] <-> Prgnlone c [cytosol]. Transport of-prgnlone ([c] to[p]), no gene assigned.
- Pregnenolone sulfate [extracellular space] <-> Pregnenolone sulfate [cytosol]. Transport of-prgnlones ([c] to[e]), no gene assigned.
- Pregnenolone sulfate [periplasm] <-> Pregnenolone sulfate [cytosol]. Transport of-prgnlones ([c] to[p]), no gene assigned.
- Prgstrn c [extracellular space] <-> Prgstrn c [cytosol]. Transport of-prgstrn ([c] to[e]), no gene assigned.
- Prgstrn c [periplasm] <-> Prgstrn c [cytosol]. Transport of-prgstrn ([c] to[p]), no gene assigned.
- prlp [extracellular space] <-> prlp [cytosol]. Transport of-prlp ([c] to[e]), no gene assigned.
- prlp [periplasm] <-> prlp [cytosol]. Transport of-prlp ([c] to[p]), no gene assigned.
- pro-L [extracellular space] <-> pro-L [cytosol]. Transport of-pro-L ([c] to[e]), no gene assigned.
- pro-L [periplasm] <-> pro-L [cytosol]. Transport of-pro-L ([c] to[p]), no gene assigned.
- D-Proline [extracellular space] <-> D-Proline [cytosol]. Transport of-pro_D ([c] to[e]), no gene assigned.
- D-Proline [periplasm] <-> D-Proline [cytosol]. Transport of-pro_D ([c] to[p]), no gene assigned.
- L-Prolinylglycine [extracellular space] <-> L-Prolinylglycine [cytosol]. Transport of-progly ([c] to[e]), no gene assigned.
- L-Prolinylglycine [periplasm] <-> L-Prolinylglycine [cytosol]. Transport of-progly ([c] to[p]), no gene assigned.
- L-Prolyl-tRNA(Pro) [extracellular space] <-> L-Prolyl-tRNA(Pro) [cytosol]. Transport of-protrna ([c] to[e]), no gene assigned.
- L-Prolyl-tRNA(Pro) [periplasm] <-> L-Prolyl-tRNA(Pro) [cytosol]. Transport of-protrna ([c] to[p]), no gene assigned.
- prpp [extracellular space] <-> prpp [cytosol]. Transport of-prpp ([c] to[e]), no gene assigned.
- prpp [periplasm] <-> prpp [cytosol]. Transport of-prpp ([c] to[p]), no gene assigned.
- Phosphatidylserine (didodecanoyl, n-C12:0) [extracellular space] <-> Phosphatidylserine (didodecanoyl, n-C12:0) [cytosol]. Transport of-ps120 ([c] to[e]), no gene assigned.
- Phosphatidylserine (ditetradecanoyl, n-C14:0) [extracellular space] <-> Phosphatidylserine (ditetradecanoyl, n-C14:0) [cytosol]. Transport of-ps140 ([c] to[e]), no gene assigned.
- Phosphatidylserine (ditetradec-7-enoyl, n-C14:1) [extracellular space] <-> Phosphatidylserine (ditetradec-7-enoyl, n-C14:1) [cytosol]. Transport of-ps141 ([c] to[e]), no gene assigned.
- Phosphatidylserine (dihexadecanoyl, n-C16:0) [extracellular space] <-> Phosphatidylserine (dihexadecanoyl, n-C16:0) [cytosol]. Transport of-ps160 ([c] to[e]), no gene assigned.
- Phosphatidylserine (dihexadec-9-enoyl, n-C16:1) [extracellular space] <-> Phosphatidylserine (dihexadec-9-enoyl, n-C16:1) [cytosol]. Transport of-ps161 ([c] to[e]), no gene assigned.
- Phosphatidylserine (dioctadecanoyl, n-C18:0) [extracellular space] <-> Phosphatidylserine (dioctadecanoyl, n-C18:0) [cytosol]. Transport of-ps180 ([c] to[e]), no gene assigned.
- Phosphatidylserine (dioctadec-11-enoyl, n-C18:1) [extracellular space] <-> Phosphatidylserine (dioctadec-11-enoyl, n-C18:1) [cytosol]. Transport of-ps181 ([c] to[e]), no gene assigned.
- Psicoselysine [extracellular space] <-> Psicoselysine [cytosol]. Transport of-psclys ([c] to[e]), no gene assigned.
- Psicoselysine [periplasm] <-> Psicoselysine [cytosol]. Transport of-psclys ([c] to[p]), no gene assigned.
- pser-L [extracellular space] <-> pser-L [cytosol]. Transport of-pser-L ([c] to[e]), no gene assigned.
- pser-L [periplasm] <-> pser-L [cytosol]. Transport of-pser-L ([c] to[p]), no gene assigned.
- ptrc [extracellular space] <-> ptrc [cytosol]. Transport of-ptrc ([c] to[e]), no gene assigned.
- ptrc [periplasm] <-> ptrc [cytosol]. Transport of-ptrc ([c] to[p]), no gene assigned.
- ptth [extracellular space] <-> ptth [cytosol]. Transport of-ptth ([c] to[e]), no gene assigned.
- ptth [periplasm] <-> ptth [cytosol]. Transport of-ptth ([c] to[p]), no gene assigned.
- Pyridoxamine 5'-phosphate [extracellular space] <-> Pyridoxamine 5'-phosphate [cytosol]. Transport of-pyam5p ([c] to[e]), no gene assigned.
- Pyridoxamine 5'-phosphate [periplasm] <-> Pyridoxamine 5'-phosphate [cytosol]. Transport of-pyam5p ([c] to[p]), no gene assigned.
- Pyridoxamine [extracellular space] <-> Pyridoxamine [cytosol]. Transport of-pydam ([c] to[e]), no gene assigned.
- Pyridoxamine [periplasm] <-> Pyridoxamine [cytosol]. Transport of-pydam ([c] to[p]), no gene assigned.
- pydx [extracellular space] <-> pydx [cytosol]. Transport of-pydx ([c] to[e]), no gene assigned.
- pydx [periplasm] <-> pydx [cytosol]. Transport of-pydx ([c] to[p]), no gene assigned.
- Pyridoxal 5'-phosphate [extracellular space] <-> Pyridoxal 5'-phosphate [cytosol]. Transport of-pydx5p ([c] to[e]), no gene assigned.
- Pyridoxal 5'-phosphate [periplasm] <-> Pyridoxal 5'-phosphate [cytosol]. Transport of-pydx5p ([c] to[p]), no gene assigned.
- Pyridoxine [extracellular space] <-> Pyridoxine [cytosol]. Transport of-pydxn ([c] to[e]), no gene assigned.
- Pyridoxine [periplasm] <-> Pyridoxine [cytosol]. Transport of-pydxn ([c] to[p]), no gene assigned.
- Perillyl aldehyde [extracellular space] <-> Perillyl aldehyde [cytosol]. Transport of-pylald ([c] to[e]), no gene assigned.
- Perillyl aldehyde [periplasm] <-> Perillyl aldehyde [cytosol]. Transport of-pylald ([c] to[p]), no gene assigned.
- q8 [extracellular space] <-> q8 [cytosol]. Transport of-q8 ([c] to[e]), no gene assigned.
- q8 [periplasm] <-> q8 [cytosol]. Transport of-q8 ([c] to[p]), no gene assigned.
- q8h2 [extracellular space] <-> q8h2 [cytosol]. Transport of-q8h2 ([c] to[e]), no gene assigned.
- q8h2 [periplasm] <-> q8h2 [cytosol]. Transport of-q8h2 ([c] to[p]), no gene assigned.
- quin [extracellular space] <-> quin [cytosol]. Transport of-quin ([c] to[e]), no gene assigned.
- quin [periplasm] <-> quin [cytosol]. Transport of-quin ([c] to[p]), no gene assigned.
- quln [extracellular space] <-> quln [cytosol]. Transport of-quln ([c] to[e]), no gene assigned.
- quln [periplasm] <-> quln [cytosol]. Transport of-quln ([c] to[p]), no gene assigned.
- D-Ribose 1,5-bisphosphate [extracellular space] <-> D-Ribose 1,5-bisphosphate [cytosol]. Transport of-r15bp ([c] to[e]), no gene assigned.
- D-Ribose 1,5-bisphosphate [periplasm] <-> D-Ribose 1,5-bisphosphate [cytosol]. Transport of-r15bp ([c] to[p]), no gene assigned.
- r1p [extracellular space] <-> r1p [cytosol]. Transport of-r1p ([c] to[e]), no gene assigned.
- r5p [extracellular space] <-> r5p [cytosol]. Transport of-r5p ([c] to[e]), no gene assigned.
- r5p [periplasm] <-> r5p [cytosol]. Transport of-r5p ([c] to[p]), no gene assigned.
- Reduced riboflavin [extracellular space] <-> Reduced riboflavin [cytosol]. Transport of-rbflvrd ([c] to[e]), no gene assigned.
- Reduced riboflavin [periplasm] <-> Reduced riboflavin [cytosol]. Transport of-rbflvrd ([c] to[p]), no gene assigned.
- rbl-L [extracellular space] <-> rbl-L [cytosol]. Transport of-rbl-L ([c] to[e]), no gene assigned.
- rbl-L [periplasm] <-> rbl-L [cytosol]. Transport of-rbl-L ([c] to[p]), no gene assigned.
- D-Ribulose [extracellular space] <-> D-Ribulose [cytosol]. Transport of-rbl_D ([c] to[e]), no gene assigned.
- D-Ribulose [periplasm] <-> D-Ribulose [cytosol]. Transport of-rbl_D ([c] to[p]), no gene assigned.
- N1-(alpha-D-ribosyl)-5,6-dimethylbenzimidazole [extracellular space] <-> N1-(alpha-D-ribosyl)-5,6-dimethylbenzimidazole [cytosol]. Transport of-rdmbzi ([c] to[e]), no gene assigned.
- N1-(alpha-D-ribosyl)-5,6-dimethylbenzimidazole [periplasm] <-> N1-(alpha-D-ribosyl)-5,6-dimethylbenzimidazole [cytosol]. Transport of-rdmbzi ([c] to[p]), no gene assigned.
- 11-cis-Retinal [extracellular space] <-> 11-cis-Retinal [cytosol]. Transport of-retinal_11_cis ([c] to[e]), no gene assigned.
- 11-cis-Retinal [periplasm] <-> 11-cis-Retinal [cytosol]. Transport of-retinal_11_cis ([c] to[p]), no gene assigned.
- Cis-9-retinal [extracellular space] <-> Cis-9-retinal [cytosol]. Transport of-retinal_cis_9 ([c] to[e]), no gene assigned.
- Cis-9-retinal [periplasm] <-> Cis-9-retinal [cytosol]. Transport of-retinal_cis_9 ([c] to[p]), no gene assigned.
- 9-cis-retinol [extracellular space] <-> 9-cis-retinol [cytosol]. Transport of-retinol_9_cis ([c] to[e]), no gene assigned.
- 9-cis-retinol [periplasm] <-> 9-cis-retinol [cytosol]. Transport of-retinol_9_cis ([c] to[p]), no gene assigned.
- 11-cis-Retinol [extracellular space] <-> 11-cis-Retinol [cytosol]. Transport of-retinol_cis_11 ([c] to[e]), no gene assigned.
- 11-cis-Retinol [periplasm] <-> 11-cis-Retinol [cytosol]. Transport of-retinol_cis_11 ([c] to[p]), no gene assigned.
- retn [extracellular space] <-> retn [cytosol]. Transport of-retn ([c] to[e]), no gene assigned.
- retn [periplasm] <-> retn [cytosol]. Transport of-retn ([c] to[p]), no gene assigned.
- S-Ribosyl-L-homocysteine [extracellular space] <-> S-Ribosyl-L-homocysteine [cytosol]. Transport of-rhcys ([c] to[e]), no gene assigned.
- S-Ribosyl-L-homocysteine [periplasm] <-> S-Ribosyl-L-homocysteine [cytosol]. Transport of-rhcys ([c] to[p]), no gene assigned.
- rib-D [extracellular space] <-> rib-D [cytosol]. Transport of-rib-D ([c] to[e]), no gene assigned.
- rib-D [periplasm] <-> rib-D [cytosol]. Transport of-rib-D ([c] to[p]), no gene assigned.
- Riboflavin C17H20N4O6 [extracellular space] <-> Riboflavin C17H20N4O6 [cytosol]. Transport of-ribflv ([c] to[e]), no gene assigned.
- Riboflavin C17H20N4O6 [periplasm] <-> Riboflavin C17H20N4O6 [cytosol]. Transport of-ribflv ([c] to[p]), no gene assigned.
- rml [extracellular space] <-> rml [cytosol]. Transport of-rml ([c] to[e]), no gene assigned.
- rml [periplasm] <-> rml [cytosol]. Transport of-rml ([c] to[p]), no gene assigned.
- L-Rhamnulose 1-phosphate [extracellular space] <-> L-Rhamnulose 1-phosphate [cytosol]. Transport of-rml1p ([c] to[e]), no gene assigned.
- L-Rhamnulose 1-phosphate [periplasm] <-> L-Rhamnulose 1-phosphate [cytosol]. Transport of-rml1p ([c] to[p]), no gene assigned.
- rmn [extracellular space] <-> rmn [cytosol]. Transport of-rmn ([c] to[e]), no gene assigned.
- rmn [periplasm] <-> rmn [cytosol]. Transport of-rmn ([c] to[p]), no gene assigned.
- rnam [extracellular space] <-> rnam [cytosol]. Transport of-rnam ([c] to[e]), no gene assigned.
- rnam [periplasm] <-> rnam [cytosol]. Transport of-rnam ([c] to[p]), no gene assigned.
- ru5p-D [extracellular space] <-> ru5p-D [cytosol]. Transport of-ru5p-D ([c] to[e]), no gene assigned.
- ru5p-D [periplasm] <-> ru5p-D [cytosol]. Transport of-ru5p-D ([c] to[p]), no gene assigned.
- ru5p-L [extracellular space] <-> ru5p-L [cytosol]. Transport of-ru5p-L ([c] to[e]), no gene assigned.
- ru5p-L [periplasm] <-> ru5p-L [cytosol]. Transport of-ru5p-L ([c] to[p]), no gene assigned.
- Sedoheptulose 1,7-bisphosphate [extracellular space] <-> Sedoheptulose 1,7-bisphosphate [cytosol]. Transport of-s17bp ([c] to[e]), no gene assigned.
- Sedoheptulose 1,7-bisphosphate [periplasm] <-> Sedoheptulose 1,7-bisphosphate [cytosol]. Transport of-s17bp ([c] to[p]), no gene assigned.
- s7p [extracellular space] <-> s7p [cytosol]. Transport of-s7p ([c] to[e]), no gene assigned.
- s7p [periplasm] <-> s7p [cytosol]. Transport of-s7p ([c] to[p]), no gene assigned.
- Sarcosine C3H7NO2 [extracellular space] <-> Sarcosine C3H7NO2 [cytosol]. Transport of-sarcs ([c] to[e]), no gene assigned.
- Sarcosine C3H7NO2 [periplasm] <-> Sarcosine C3H7NO2 [cytosol]. Transport of-sarcs ([c] to[p]), no gene assigned.
- sbt-D [extracellular space] <-> sbt-D [cytosol]. Transport of-sbt-D ([c] to[e]), no gene assigned.
- sbt-D [periplasm] <-> sbt-D [cytosol]. Transport of-sbt-D ([c] to[p]), no gene assigned.
- D-Sorbitol 6-phosphate [extracellular space] <-> D-Sorbitol 6-phosphate [cytosol]. Transport of-sbt6p ([c] to[e]), no gene assigned.
- D-Sorbitol 6-phosphate [periplasm] <-> D-Sorbitol 6-phosphate [cytosol]. Transport of-sbt6p ([c] to[p]), no gene assigned.
- O-Succinylbenzoyl-CoA [extracellular space] <-> O-Succinylbenzoyl-CoA [cytosol]. Transport of-sbzcoa ([c] to[e]), no gene assigned.
- O-Succinylbenzoyl-CoA [periplasm] <-> O-Succinylbenzoyl-CoA [cytosol]. Transport of-sbzcoa ([c] to[p]), no gene assigned.
- scl [extracellular space] <-> scl [cytosol]. Transport of-scl ([c] to[e]), no gene assigned.
- scl [periplasm] <-> scl [cytosol]. Transport of-scl ([c] to[p]), no gene assigned.
- Se-Adenosylselenohomocysteine [extracellular space] <-> Se-Adenosylselenohomocysteine [cytosol]. Transport of-seahcys ([c] to[e]), no gene assigned.
- Se-Adenosylselenohomocysteine [periplasm] <-> Se-Adenosylselenohomocysteine [cytosol]. Transport of-seahcys ([c] to[p]), no gene assigned.
- Se-Adenosylselenomethionine [extracellular space] <-> Se-Adenosylselenomethionine [cytosol]. Transport of-seasmet ([c] to[e]), no gene assigned.
- Se-Adenosylselenomethionine [periplasm] <-> Se-Adenosylselenomethionine [cytosol]. Transport of-seasmet ([c] to[p]), no gene assigned.
- L-Selenocysteinyl-tRNA(Sec) [extracellular space] <-> L-Selenocysteinyl-tRNA(Sec) [cytosol]. Transport of-sectrna ([c] to[e]), no gene assigned.
- L-Selenocysteinyl-tRNA(Sec) [periplasm] <-> L-Selenocysteinyl-tRNA(Sec) [cytosol]. Transport of-sectrna ([c] to[p]), no gene assigned.
- sel [extracellular space] <-> sel [cytosol]. Transport of-sel ([c] to[e]), no gene assigned.
- sel [periplasm] <-> sel [cytosol]. Transport of-sel ([c] to[p]), no gene assigned.
- Selenocysteine [extracellular space] <-> Selenocysteine [cytosol]. Transport of-selcys ([c] to[e]), no gene assigned.
- Selenocysteine [periplasm] <-> Selenocysteine [cytosol]. Transport of-selcys ([c] to[p]), no gene assigned.
- Selenocystathionine [extracellular space] <-> Selenocystathionine [cytosol]. Transport of-selcyst ([c] to[e]), no gene assigned.
- Selenocystathionine [periplasm] <-> Selenocystathionine [cytosol]. Transport of-selcyst ([c] to[p]), no gene assigned.
- Selenohomocysteine [extracellular space] <-> Selenohomocysteine [cytosol]. Transport of-selhcys ([c] to[e]), no gene assigned.
- Selenohomocysteine [periplasm] <-> Selenohomocysteine [cytosol]. Transport of-selhcys ([c] to[p]), no gene assigned.
- Selenomethionine [extracellular space] <-> Selenomethionine [cytosol]. Transport of-selmeth ([c] to[e]), no gene assigned.
- Selenomethionine [periplasm] <-> Selenomethionine [cytosol]. Transport of-selmeth ([c] to[p]), no gene assigned.
- seln [extracellular space] <-> seln [cytosol]. Transport of-seln ([c] to[e]), no gene assigned.
- seln [periplasm] <-> seln [cytosol]. Transport of-seln ([c] to[p]), no gene assigned.
- Selenophosphate [extracellular space] <-> Selenophosphate [cytosol]. Transport of-selnp ([c] to[e]), no gene assigned.
- Selenophosphate [periplasm] <-> Selenophosphate [cytosol]. Transport of-selnp ([c] to[p]), no gene assigned.
- ser-D [extracellular space] <-> ser-D [cytosol]. Transport of-ser-D ([c] to[e]), no gene assigned.
- ser-D [periplasm] <-> ser-D [cytosol]. Transport of-ser-D ([c] to[p]), no gene assigned.
- ser-L [extracellular space] <-> ser-L [cytosol]. Transport of-ser-L ([c] to[e]), no gene assigned.
- ser-L [periplasm] <-> ser-L [cytosol]. Transport of-ser-L ([c] to[p]), no gene assigned.
- L-seryl-AMP [extracellular space] <-> L-seryl-AMP [cytosol]. Transport of-seramp ([c] to[e]), no gene assigned.
- L-Seryl-tRNA(Ser) [extracellular space] <-> L-Seryl-tRNA(Ser) [cytosol]. Transport of-sertrna ([c] to[e]), no gene assigned.
- L-Seryl-tRNA(Ser) [periplasm] <-> L-Seryl-tRNA(Ser) [cytosol]. Transport of-sertrna ([c] to[p]), no gene assigned.
- sertrna(sec) [extracellular space] <-> sertrna(sec) [cytosol]. Transport of-sertrna(sec) ([c] to[e]), no gene assigned.
- sertrna(sec) [periplasm] <-> sertrna(sec) [cytosol]. Transport of-sertrna(sec) ([c] to[p]), no gene assigned.
- Siroheme C42H36FeN4O16 [extracellular space] <-> Siroheme C42H36FeN4O16 [cytosol]. Transport of-sheme ([c] to[e]), no gene assigned.
- Siroheme C42H36FeN4O16 [periplasm] <-> Siroheme C42H36FeN4O16 [cytosol]. Transport of-sheme ([c] to[p]), no gene assigned.
- skm [extracellular space] <-> skm [cytosol]. Transport of-skm ([c] to[e]), no gene assigned.
- skm [periplasm] <-> skm [cytosol]. Transport of-skm ([c] to[p]), no gene assigned.
- Shikimate 5-phosphate [extracellular space] <-> Shikimate 5-phosphate [cytosol]. Transport of-skm5p ([c] to[e]), no gene assigned.
- Shikimate 5-phosphate [periplasm] <-> Shikimate 5-phosphate [cytosol]. Transport of-skm5p ([c] to[p]), no gene assigned.
- N-Succinyl-LL-2,6-diaminoheptanedioate [extracellular space] <-> N-Succinyl-LL-2,6-diaminoheptanedioate [cytosol]. Transport of-sl26da ([c] to[e]), no gene assigned.
- N-Succinyl-LL-2,6-diaminoheptanedioate [periplasm] <-> N-Succinyl-LL-2,6-diaminoheptanedioate [cytosol]. Transport of-sl26da ([c] to[p]), no gene assigned.
- N-Succinyl-2-L-amino-6-oxoheptanedioate [extracellular space] <-> N-Succinyl-2-L-amino-6-oxoheptanedioate [cytosol]. Transport of-sl2a6o ([c] to[e]), no gene assigned.
- N-Succinyl-2-L-amino-6-oxoheptanedioate [periplasm] <-> N-Succinyl-2-L-amino-6-oxoheptanedioate [cytosol]. Transport of-sl2a6o ([c] to[p]), no gene assigned.
- Sl L c [extracellular space] <-> Sl L c [cytosol]. Transport of-sl_L ([c] to[e]), no gene assigned.
- Sl L c [periplasm] <-> Sl L c [cytosol]. Transport of-sl_L ([c] to[p]), no gene assigned.
- S-Sulfo-L-cysteine [extracellular space] <-> S-Sulfo-L-cysteine [cytosol]. Transport of-slfcys ([c] to[e]), no gene assigned.
- S-Sulfo-L-cysteine [periplasm] <-> S-Sulfo-L-cysteine [cytosol]. Transport of-slfcys ([c] to[p]), no gene assigned.
- slnt [extracellular space] <-> slnt [cytosol]. Transport of-slnt ([c] to[e]), no gene assigned.
- slnt [periplasm] <-> slnt [cytosol]. Transport of-slnt ([c] to[p]), no gene assigned.
- so2 [extracellular space] <-> so2 [cytosol]. Transport of-so2 ([c] to[e]), no gene assigned.
- so2 [periplasm] <-> so2 [cytosol]. Transport of-so2 ([c] to[p]), no gene assigned.
- so3 [extracellular space] <-> so3 [cytosol]. Transport of-so3 ([c] to[e]), no gene assigned.
- so3 [periplasm] <-> so3 [cytosol]. Transport of-so3 ([c] to[p]), no gene assigned.
- so4 [extracellular space] <-> so4 [cytosol]. Transport of-so4 ([c] to[e]), no gene assigned.
- so4 [periplasm] <-> so4 [cytosol]. Transport of-so4 ([c] to[p]), no gene assigned.
- spmd [extracellular space] <-> spmd [cytosol]. Transport of-spmd ([c] to[e]), no gene assigned.
- spmd [periplasm] <-> spmd [cytosol]. Transport of-spmd ([c] to[p]), no gene assigned.
- sql [extracellular space] <-> sql [cytosol]. Transport of-sql ([c] to[e]), no gene assigned.
- sql [periplasm] <-> sql [cytosol]. Transport of-sql ([c] to[p]), no gene assigned.
- Stearoyl-CoA (n-C18:0CoA) [extracellular space] <-> Stearoyl-CoA (n-C18:0CoA) [cytosol]. Transport of-stcoa ([c] to[e]), no gene assigned.
- Stearoyl-CoA (n-C18:0CoA) [periplasm] <-> Stearoyl-CoA (n-C18:0CoA) [cytosol]. Transport of-stcoa ([c] to[p]), no gene assigned.
- strdnc [extracellular space] <-> strdnc [cytosol]. Transport of-strdnc ([c] to[e]), no gene assigned.
- strdnc [periplasm] <-> strdnc [cytosol]. Transport of-strdnc ([c] to[p]), no gene assigned.
- Stearidonyl coenzyme A [extracellular space] <-> Stearidonyl coenzyme A [cytosol]. Transport of-strdnccoa ([c] to[e]), no gene assigned.
- Stearidonyl coenzyme A [periplasm] <-> Stearidonyl coenzyme A [cytosol]. Transport of-strdnccoa ([c] to[p]), no gene assigned.
- Sucrose 6-phosphate [extracellular space] <-> Sucrose 6-phosphate [cytosol]. Transport of-suc6p ([c] to[e]), no gene assigned.
- Sucrose 6-phosphate [periplasm] <-> Sucrose 6-phosphate [cytosol]. Transport of-suc6p ([c] to[p]), no gene assigned.
- N2-Succinyl-L-arginine [extracellular space] <-> N2-Succinyl-L-arginine [cytosol]. Transport of-sucarg ([c] to[e]), no gene assigned.
- N2-Succinyl-L-arginine [periplasm] <-> N2-Succinyl-L-arginine [cytosol]. Transport of-sucarg ([c] to[p]), no gene assigned.
- O-Succinylbenzoate [extracellular space] <-> O-Succinylbenzoate [cytosol]. Transport of-sucbz ([c] to[e]), no gene assigned.
- O-Succinylbenzoate [periplasm] <-> O-Succinylbenzoate [cytosol]. Transport of-sucbz ([c] to[p]), no gene assigned.
- succ [extracellular space] <-> succ [cytosol]. Transport of-succ ([c] to[e]), no gene assigned.
- succ [periplasm] <-> succ [cytosol]. Transport of-succ ([c] to[p]), no gene assigned.
- Succinyl-CoA [extracellular space] <-> Succinyl-CoA [cytosol]. Transport of-succoa ([c] to[e]), no gene assigned.
- Succinyl-CoA [periplasm] <-> Succinyl-CoA [cytosol]. Transport of-succoa ([c] to[p]), no gene assigned.
- N2-Succinyl-L-glutamate [extracellular space] <-> N2-Succinyl-L-glutamate [cytosol]. Transport of-sucglu ([c] to[e]), no gene assigned.
- N2-Succinyl-L-glutamate [periplasm] <-> N2-Succinyl-L-glutamate [cytosol]. Transport of-sucglu ([c] to[p]), no gene assigned.
- N2-Succinyl-L-glutamate 5-semialdehyde [extracellular space] <-> N2-Succinyl-L-glutamate 5-semialdehyde [cytosol]. Transport of-sucgsa ([c] to[e]), no gene assigned.
- N2-Succinyl-L-glutamate 5-semialdehyde [periplasm] <-> N2-Succinyl-L-glutamate 5-semialdehyde [cytosol]. Transport of-sucgsa ([c] to[p]), no gene assigned.
- O-Succinyl-L-homoserine [extracellular space] <-> O-Succinyl-L-homoserine [cytosol]. Transport of-suchms ([c] to[e]), no gene assigned.
- O-Succinyl-L-homoserine [periplasm] <-> O-Succinyl-L-homoserine [cytosol]. Transport of-suchms ([c] to[p]), no gene assigned.
- N2-Succinyl-L-ornithine [extracellular space] <-> N2-Succinyl-L-ornithine [cytosol]. Transport of-sucorn ([c] to[e]), no gene assigned.
- N2-Succinyl-L-ornithine [periplasm] <-> N2-Succinyl-L-ornithine [cytosol]. Transport of-sucorn ([c] to[p]), no gene assigned.
- sucr [extracellular space] <-> sucr [cytosol]. Transport of-sucr ([c] to[e]), no gene assigned.
- sucr [periplasm] <-> sucr [cytosol]. Transport of-sucr ([c] to[p]), no gene assigned.
- Succinic semialdehyde [extracellular space] <-> Succinic semialdehyde [cytosol]. Transport of-sucsal ([c] to[e]), no gene assigned.
- Succinic semialdehyde [periplasm] <-> Succinic semialdehyde [cytosol]. Transport of-sucsal ([c] to[p]), no gene assigned.
- Sulfoacetate [extracellular space] <-> Sulfoacetate [cytosol]. Transport of-sulfac ([c] to[e]), no gene assigned.
- Sulfoacetate [periplasm] <-> Sulfoacetate [cytosol]. Transport of-sulfac ([c] to[p]), no gene assigned.
- Trans-2-Methyl-5-isopropylhexa-2,5-dienoyl-CoA [extracellular space] <-> Trans-2-Methyl-5-isopropylhexa-2,5-dienoyl-CoA [cytosol]. Transport of-t2m26dcoa ([c] to[e]), no gene assigned.
- Trans-2-Methyl-5-isopropylhexa-2,5-dienoyl-CoA [periplasm] <-> Trans-2-Methyl-5-isopropylhexa-2,5-dienoyl-CoA [cytosol]. Transport of-t2m26dcoa ([c] to[p]), no gene assigned.
- Trans-3-cis-11-vacceoyl-[acyl-carrier protein] [extracellular space] <-> Trans-3-cis-11-vacceoyl-[acyl-carrier protein] [cytosol]. Transport of-t3c11vaceACP ([c] to[e]), no gene assigned.
- Trans-3-cis-5-dodecenoyl-[acyl-carrier protein] [extracellular space] <-> Trans-3-cis-5-dodecenoyl-[acyl-carrier protein] [cytosol]. Transport of-t3c5ddeceACP ([c] to[e]), no gene assigned.
- Trans-3-cis-7-myristoleoyl-[acyl-carrier protein] [extracellular space] <-> Trans-3-cis-7-myristoleoyl-[acyl-carrier protein] [cytosol]. Transport of-t3c7mrseACP ([c] to[e]), no gene assigned.
- Trans-3-cis-9-palmitoleoyl-[acyl-carrier protein] [extracellular space] <-> Trans-3-cis-9-palmitoleoyl-[acyl-carrier protein] [cytosol]. Transport of-t3c9palmeACP ([c] to[e]), no gene assigned.
- tag6p-D [extracellular space] <-> tag6p-D [cytosol]. Transport of-tag6p-D ([c] to[e]), no gene assigned.
- tag6p-D [periplasm] <-> tag6p-D [cytosol]. Transport of-tag6p-D ([c] to[p]), no gene assigned.
- tagdp-D [extracellular space] <-> tagdp-D [cytosol]. Transport of-tagdp-D ([c] to[e]), no gene assigned.
- tagdp-D [periplasm] <-> tagdp-D [cytosol]. Transport of-tagdp-D ([c] to[p]), no gene assigned.
- D-Tagaturonate [extracellular space] <-> D-Tagaturonate [cytosol]. Transport of-tagur ([c] to[e]), no gene assigned.
- D-Tagaturonate [periplasm] <-> D-Tagaturonate [cytosol]. Transport of-tagur ([c] to[p]), no gene assigned.
- tartr-D [extracellular space] <-> tartr-D [cytosol]. Transport of-tartr-D ([c] to[e]), no gene assigned.
- tartr-D [periplasm] <-> tartr-D [cytosol]. Transport of-tartr-D ([c] to[p]), no gene assigned.
- tartr-L [extracellular space] <-> tartr-L [cytosol]. Transport of-tartr-L ([c] to[e]), no gene assigned.
- tartr-L [periplasm] <-> tartr-L [cytosol]. Transport of-tartr-L ([c] to[p]), no gene assigned.
- taur [extracellular space] <-> taur [cytosol]. Transport of-taur ([c] to[e]), no gene assigned.
- taur [periplasm] <-> taur [cytosol]. Transport of-taur ([c] to[p]), no gene assigned.
- Paclitaxel [extracellular space] <-> Paclitaxel [cytosol]. Transport of-taxol ([c] to[e]), no gene assigned.
- Paclitaxel [periplasm] <-> Paclitaxel [cytosol]. Transport of-taxol ([c] to[p]), no gene assigned.
- Thiocyanate [extracellular space] <-> Thiocyanate [cytosol]. Transport of-tcynt ([c] to[e]), no gene assigned.
- Thiocyanate [periplasm] <-> Thiocyanate [cytosol]. Transport of-tcynt ([c] to[p]), no gene assigned.
- Trans-Tetradec-2-enoyl-CoA [extracellular space] <-> Trans-Tetradec-2-enoyl-CoA [cytosol]. Transport of-td2coa ([c] to[e]), no gene assigned.
- Trans-Tetradec-2-enoyl-CoA [periplasm] <-> Trans-Tetradec-2-enoyl-CoA [cytosol]. Transport of-td2coa ([c] to[p]), no gene assigned.
- Taurochenodeoxycholate [extracellular space] <-> Taurochenodeoxycholate [cytosol]. Transport of-tdchola ([c] to[e]), no gene assigned.
- Taurochenodeoxycholate [periplasm] <-> Taurochenodeoxycholate [cytosol]. Transport of-tdchola ([c] to[p]), no gene assigned.
- Tetradecanoyl-CoA (n-C14:0CoA) [extracellular space] <-> Tetradecanoyl-CoA (n-C14:0CoA) [cytosol]. Transport of-tdcoa ([c] to[e]), no gene assigned.
- Tetradecanoyl-CoA (n-C14:0CoA) [periplasm] <-> Tetradecanoyl-CoA (n-C14:0CoA) [cytosol]. Transport of-tdcoa ([c] to[p]), no gene assigned.
- Trans-Dodec-2-enoyl-[acyl-carrier protein] [extracellular space] <-> Trans-Dodec-2-enoyl-[acyl-carrier protein] [cytosol]. Transport of-tddec2eACP ([c] to[e]), no gene assigned.
- Cis-tetradec-7-enoyl-[acyl-carrier protein] (n-C14:1) [extracellular space] <-> Cis-tetradec-7-enoyl-[acyl-carrier protein] (n-C14:1) [cytosol]. Transport of-tdeACP ([c] to[e]), no gene assigned.
- Trans-Dec-2-enoyl-[acyl-carrier protein] [extracellular space] <-> Trans-Dec-2-enoyl-[acyl-carrier protein] [cytosol]. Transport of-tdec2eACP ([c] to[e]), no gene assigned.
- Taurodeoxycholate [extracellular space] <-> Taurodeoxycholate [cytosol]. Transport of-tdechola ([c] to[e]), no gene assigned.
- Taurodeoxycholate [periplasm] <-> Taurodeoxycholate [cytosol]. Transport of-tdechola ([c] to[p]), no gene assigned.
- Tetradecenoyl-CoA (n-C14:1CoA) [extracellular space] <-> Tetradecenoyl-CoA (n-C14:1CoA) [cytosol]. Transport of-tdecoa ([c] to[e]), no gene assigned.
- Tetracosahexaenoyl coenzyme A [extracellular space] <-> Tetracosahexaenoyl coenzyme A [cytosol]. Transport of-tethex3coa ([c] to[e]), no gene assigned.
- Tetracosahexaenoyl coenzyme A [periplasm] <-> Tetracosahexaenoyl coenzyme A [cytosol]. Transport of-tethex3coa ([c] to[p]), no gene assigned.
- Tetracosapentaenoyl coenzyme A, n-6 [extracellular space] <-> Tetracosapentaenoyl coenzyme A, n-6 [cytosol]. Transport of-tetpent6coa ([c] to[e]), no gene assigned.
- Tetracosapentaenoyl coenzyme A, n-6 [periplasm] <-> Tetracosapentaenoyl coenzyme A, n-6 [cytosol]. Transport of-tetpent6coa ([c] to[p]), no gene assigned.
- Tetrahydrobiopterin [extracellular space] <-> Tetrahydrobiopterin [cytosol]. Transport of-thbpt ([c] to[e]), no gene assigned.
- Tetrahydrobiopterin [periplasm] <-> Tetrahydrobiopterin [cytosol]. Transport of-thbpt ([c] to[p]), no gene assigned.
- Tetrahydrobiopterin-4a-carbinolamine [extracellular space] <-> Tetrahydrobiopterin-4a-carbinolamine [cytosol]. Transport of-thbpt4acam ([c] to[e]), no gene assigned.
- Tetrahydrobiopterin-4a-carbinolamine [periplasm] <-> Tetrahydrobiopterin-4a-carbinolamine [cytosol]. Transport of-thbpt4acam ([c] to[p]), no gene assigned.
- 3alpha,7alpha,24-Trihydroxy-5beta-cholestanoyl-CoA [extracellular space] <-> 3alpha,7alpha,24-Trihydroxy-5beta-cholestanoyl-CoA [cytosol]. Transport of-thcholoylcoa ([c] to[e]), no gene assigned.
- 3alpha,7alpha,24-Trihydroxy-5beta-cholestanoyl-CoA [periplasm] <-> 3alpha,7alpha,24-Trihydroxy-5beta-cholestanoyl-CoA [cytosol]. Transport of-thcholoylcoa ([c] to[p]), no gene assigned.
- 3alpha,7alpha,12alpha-Trihydroxy-5beta-cholestan-26-al [extracellular space] <-> 3alpha,7alpha,12alpha-Trihydroxy-5beta-cholestan-26-al [cytosol]. Transport of-thcholst ([c] to[e]), no gene assigned.
- 3alpha,7alpha,12alpha-Trihydroxy-5beta-cholestan-26-al [periplasm] <-> 3alpha,7alpha,12alpha-Trihydroxy-5beta-cholestan-26-al [cytosol]. Transport of-thcholst ([c] to[p]), no gene assigned.
- 3alpha,7alpha,12alpha-Trihydroxy-5beta-cholestanoate [extracellular space] <-> 3alpha,7alpha,12alpha-Trihydroxy-5beta-cholestanoate [cytosol]. Transport of-thcholstoic ([c] to[e]), no gene assigned.
- 3alpha,7alpha,12alpha-Trihydroxy-5beta-cholestanoate [periplasm] <-> 3alpha,7alpha,12alpha-Trihydroxy-5beta-cholestanoate [cytosol]. Transport of-thcholstoic ([c] to[p]), no gene assigned.
- Thiocysteine [extracellular space] <-> Thiocysteine [cytosol]. Transport of-thcys ([c] to[e]), no gene assigned.
- Thiocysteine [periplasm] <-> Thiocysteine [cytosol]. Transport of-thcys ([c] to[p]), no gene assigned.
- thdp [extracellular space] <-> thdp [cytosol]. Transport of-thdp ([c] to[e]), no gene assigned.
- thdp [periplasm] <-> thdp [cytosol]. Transport of-thdp ([c] to[p]), no gene assigned.
- Trans-Hex-2-enoyl-[acyl-carrier protein] [extracellular space] <-> Trans-Hex-2-enoyl-[acyl-carrier protein] [cytosol]. Transport of-thex2eACP ([c] to[e]), no gene assigned.
- thf [extracellular space] <-> thf [cytosol]. Transport of-thf ([c] to[e]), no gene assigned.
- thf [periplasm] <-> thf [cytosol]. Transport of-thf ([c] to[p]), no gene assigned.
- thm [extracellular space] <-> thm [cytosol]. Transport of-thm ([c] to[e]), no gene assigned.
- thm [periplasm] <-> thm [cytosol]. Transport of-thm ([c] to[p]), no gene assigned.
- Thiamin monophosphate [extracellular space] <-> Thiamin monophosphate [cytosol]. Transport of-thmmp ([c] to[e]), no gene assigned.